Organism: Bos taurus
Category: Metabolic

Summary:
A triglyceride (TG, triacylglycerol, TAG, or triacylglyceride) is an ester derived from glycerol and three fatty acids. Triglycerides are the main constituents of body fat in humans and other animals, as well as vegetable fat. They are also present in the blood to enable the bidirectional transference of adipose fat and blood glucose from the liver, and are a major component of human skin oils (Wikipedia). De novo biosynthesis of triglycerides is also known as the phosphatidic acid pathway, and it is mainly associated with the liver and adipose tissue. All membrane-localized enzymes are coloured dark green in the image. First, dihydroxyacetone phosphate (or glycerone phosphate) from glycolysis is used by the cytosolic enzyme glycerol-3-phosphate dehydrogenase [NAD(+)] to synthesize sn-glycerol 3-phosphate. Second, the mitochondrial outer membrane enzyme glycerol-3-phosphate acyltransferase esterifies an acyl-group to the sn-1 position of sn-glycerol 3-phosphate to form 1-acyl-sn-glycerol 3-phosphate (lysophosphatidic acid or LPA). The next three steps are localized to the endoplasmic reticulum membrane. The enzyme 1-acyl-sn-glycerol-3-phosphate acyltransferase converts LPA into phosphatidic acid (1,2-diacyl-sn-glycerol 3-phosphate) by esterifying an acyl-group to the sn-2 position of the glycerol backbone. Next, magnesium-dependent phosphatidate phosphatase catalyzes the conversion of phosphatidic acid into diacylglycerol. Last, the enzyme diacylglycerol O-acyltransferase synthesizes triacylglycerol from diacylglycerol and a fatty acyl-CoA.

Proteins:
Glycerol-3-phosphate dehydrogenase [NAD(+)], cytoplasmic (GPD1, Q5EA88); Dihydroxyacetone phosphate acyltransferase (GNPAT, A4IF87); Lipin 1 (LPIN1, E1BPE8); Diacylglycerol O-acyltransferase 1 (DGAT1, Q8MK44); 1-acyl-sn-glycerol-3-phosphate acyltransferase alpha (AGPAT1, Q95JH2)

Metabolites:
Coenzyme A; DG(14:0/16:0/0:0); Dihydroxyacetone phosphate; Glycerol 3-phosphate; Hydrogen Ion; LPA(14:0/0:0); NAD; NADH; PA(14:0/16:0); Palmityl-CoA; Phosphate; Stearoyl-CoA; TG(14:0/16:0/18:0); Tetradecanoyl-CoA; Water

Steps:
1. NADH + Dihydroxyacetone phosphate + Hydrogen Ion => NAD + Glycerol 3-phosphate; catalysed by Glycerol-3-phosphate dehydrogenase [NAD(+)], cytoplasmic (GPD1)
2. Tetradecanoyl-CoA + Glycerol 3-phosphate => Coenzyme A + LPA(14:0/0:0); catalysed by Dihydroxyacetone phosphate acyltransferase (GNPAT)
3. Transport: LPA(14:0/0:0) [Mitochondrial Outer Membrane] => LPA(14:0/0:0) [Endoplasmic Reticulum Membrane]
4. Palmityl-CoA + LPA(14:0/0:0) => Coenzyme A + PA(14:0/16:0); catalysed by 1-acyl-sn-glycerol-3-phosphate acyltransferase alpha (AGPAT1)
5. Water + PA(14:0/16:0) => DG(14:0/16:0/0:0) + Phosphate; catalysed by Lipin 1 (LPIN1)
6. Stearoyl-CoA + DG(14:0/16:0/0:0) => Coenzyme A + TG(14:0/16:0/18:0); catalysed by Diacylglycerol O-acyltransferase 1 (DGAT1)

Linked pathways:
Glycolysis via Dihydroxyacetone phosphate

Pathway: De Novo Triacylglycerol Biosynthesis TG(14:0/16:0/18:0) (SMP0072738, PW073754)